Folate biosynthesis in Trueperella pyogenes
Subsystem of KBase model GCF_000612055.1, a genome-scale metabolic model of Trueperella pyogenes. It holds 11 reactions and 4 genes.
The model file names no subsystems; reactions are grouped by the subsystem or pathway that their identifiers have in BiGG, VMH, KEGG or MetaCyc, so a group may be only a fragment of its pathway.

- H2O + GTP → Formamidopyrimidine nucleoside triphosphate in the cytosol. GTP 8,9-hydrolase (EC 3.5.4.16), encoded by CQ11_RS09490. KEGG R00428.
- H2O + Formamidopyrimidine nucleoside triphosphate ⇌ Formate + H+ + 2,5-Diaminopyrimidine nucleoside triphosphate in the cytosol. formamidopyrimidine nucleoside triphosphate amidohydrolase (EC 3.5.4.16), encoded by CQ11_RS09490. KEGG R05046.
- 2,5-Diaminopyrimidine nucleoside triphosphate ⇌ 2,5-Diamino-6-(5'-triphosphoryl-3',4'-trihydroxy-2'-oxopentyl)- amino-4-oxopyrimidine in the cytosol. 2,5-Diaminopyrimidine nucleoside triphosphate mutase (EC 3.5.4.16), encoded by CQ11_RS09490. KEGG R05048.
- 2,5-Diamino-6-(5'-triphosphoryl-3',4'-trihydroxy-2'-oxopentyl)- amino-4-oxopyrimidine → H2O + 7,8-Dihydroneopterin 3'-triphosphate in the cytosol. 2-Amino-4-hydroxy-6-(erythro-1,2,3-trihydroxypropyl) dihydropteridine triphosphate hydrolase (EC 3.5.4.16), encoded by CQ11_RS09490. KEGG R04639.
- 3 H2O + 7,8-Dihydroneopterin 3'-triphosphate → 3 Phosphate + 3 H+ + Dihydroneopterin in the cytosol. 2-Amino-4-hydroxy-6-(erythro-1,2,3-trihydroxypropyl) dihydropteridine triphosphate phosphohydrolase (alkaline optimum) (EC 3.1.3.1), no gene assigned. KEGG R04620.
- Dihydroneopterin → Glycolaldehyde + 6-hydroxymethyl dihydropterin in the cytosol. 2-amino-4-hydroxy-6-(D-erythro-1,2,3-trihydroxypropyl)-7,8-dihydropteridine glycolaldehyde-lyase (EC 4.1.2.25), no gene assigned. KEGG R03504.
- ATP + 6-hydroxymethyl dihydropterin ⇌ AMP + H+ + 2-Amino-4-hydroxy-6-hydroxymethyl-7-8-dihydropteridinediphosphate in the cytosol. ATP:2-amino-4-hydroxy-6-hydroxymethyl-7,8-dihydropteridine 6'-pyrophosphotransferase (EC 2.7.6.3), encoded by CQ11_RS09500. KEGG R03503.
- ABEE + 2-Amino-4-hydroxy-6-hydroxymethyl-7-8-dihydropteridinediphosphate → PPi + H+ + Dihydropteroate in the cytosol. 2-amino-4-hydroxy-6-hydroxymethyl-7,8-dihydropteridine-diphosphate:4-aminobenzoate 2-amino-4-hydroxydihydropteridine-6-methenyltransferase (EC 2.5.1.15), encoded by CQ11_RS09495. KEGG R03067.
- ABEE + 6-hydroxymethyl dihydropterin ⇌ H2O + Dihydropteroate in the cytosol. 2-amino-4-hydroxy-6-hydroxymethyl-7,8-dihydropteridine:4-aminobenzoate 2-amino-4-hydroxydihydropteridine-6-methenyltransferase (EC 2.5.1.15), encoded by CQ11_RS09495. KEGG R03066.
- ATP + L-Glutamate + Dihydropteroate → ADP + Phosphate + H+ + Dihydrofolate in the cytosol. 7,8-dihydropteroate:L-glutamate ligase (ADP-forming) (EC 6.3.2.12, 6.3.2.17), encoded by CQ11_RS02110. KEGG R02237.
- ATP + L-Glutamate + Tetrahydrofolate → ADP + Phosphate + H+ + THF-L-glutamate in the cytosol. Tetrahydrofolate:L-glutamate gamma-ligase (ADP-forming) (EC 6.3.2.17), encoded by CQ11_RS02110. KEGG R00942.